Glycerolipid metabolism in Arthrobacter arilaitensis (strain DSM 16368 / CIP 108037 / JCM 13566 / Re117)
Subsystem of Path2Models BMID000000141900, a genome-scale metabolic model of Arthrobacter arilaitensis (strain DSM 16368 / CIP 108037 / JCM 13566 / Re117). It holds 10 reactions and 15 genes.
The model assigns no subsystems; reactions are grouped by the KEGG pathway of their KEGG reaction, so a group may be only a fragment of its pathway. Arrows are two-way because the pipeline did not curate directions.

- H(+) + 3-phospho-D-glycerate + ADP <-> D-glycerate + ATP in the intracellular. ATP:(R)-glycerate 3-phosphotransferase (EC 2.7.1.31), encoded by AARI_RS17625 [AARI_33030] or MetaCyc_GI6T_3570_MONOMER.
- H2O + D-glyceraldehyde + NAD(+) <-> 2 H(+) + NADH(2-) + D-glycerate in the intracellular. D-Glyceraldehyde:NAD+ oxidoreductase (EC 1.2.1.3), encoded by adh [AARI_01370] or AARI_RS04220 [AARI_07370] or MetaCyc_GI6T_149_MONOMER or MetaCyc_GI6T_646_MONOMER.
- H2O + a triacylglycerol <-> H(+) + 1,2-diacyl-sn-glycerol + fatty acid anion in the intracellular. triacylglycerol acylhydrolase (EC 3.1.1.3, 3.1.1.34, 3.1.1.79), encoded by AARI_RS02665 [AARI_04500] or MetaCyc_GI6T_481_MONOMER.
- H2O + 1,2-diacyl-sn-glycerol <-> H(+) + a monoacylglycerol + fatty acid anion in the intracellular. 1,2-diacyl-sn-glycerol acylhydrolase (EC 3.1.1.-, 3.1.1.3, 3.1.1.79), encoded by AARI_RS02665 [AARI_04500].
- H2O + a monoacylglycerol <-> H(+) + fatty acid anion + alditol in the intracellular. 1-acylglycerol acylhydrolase (EC 3.1.1.23, 3.1.1.79), no gene assigned.
- H(+) + sn-glycerol 3-phosphate(2-) + ADP <-> ATP + alditol in the intracellular. ATP:glycerol 3-phosphotransferase (EC 2.7.1.30), encoded by glpK [AARI_17010] or MetaCyc_GI6T_1846_MONOMER.
- H2O + sn-glycerol 3-phosphate(2-) <-> alditol + phosphate in the intracellular. sn-glycerol-3-phosphate phosphohydrolase (EC 3.1.3.21), encoded by glpK [AARI_17010].
- CoA + a triacylglycerol <-> acyl-CoA + 1,2-diacyl-sn-glycerol in the intracellular. acyl-CoA:1,2-diacyl-sn-glycerol O-acyltransferase (EC 2.3.1.20), encoded by AARI_RS02665 [AARI_04500].
- a 1,2-diacylglycerol-3-phosphate + CoA <-> 1-acyl-sn-glycerol 3-phosphate + acyl-CoA in the intracellular. acyl-CoA:1-acyl-sn-glycerol-3-phosphate 2-O-acyltransferase (EC 2.3.1.51), encoded by AARI_RS06625 [AARI_12040] or AARI_RS10400 [AARI_19090] or MetaCyc_GI6T_1294_MONOMER or MetaCyc_GI6T_1554_MONOMER or MetaCyc_GI6T_2072_MONOMER.
- CoA + 1-acyl-sn-glycerol 3-phosphate <-> acyl-CoA + sn-glycerol 3-phosphate(2-) in the intracellular. acyl-CoA:sn-glycerol-3-phosphate 1-O-acyltransferase (EC 2.3.1.15), no gene assigned.

Genes: AARI_RS17625, MetaCyc_GI6T_3570_MONOMER, AARI_RS02665, MetaCyc_GI6T_481_MONOMER, AARI_RS06625, AARI_RS10400, MetaCyc_GI6T_1294_MONOMER, MetaCyc_GI6T_1554_MONOMER, MetaCyc_GI6T_2072_MONOMER, glpK, MetaCyc_GI6T_1846_MONOMER, adh, AARI_RS04220, MetaCyc_GI6T_149_MONOMER, MetaCyc_GI6T_646_MONOMER